AGORA2 Escherichia coli KTE204: Cholesterol metabolism
Organism: Escherichia coli KTE204
4 reactions and 3 genes.

1. Dimethylallyltranstransferase, EC 2.5.1.1
   Dimethylallyl diphosphate + Isopentenyl diphosphate => Geranyl diphosphate + Diphosphate  (cytosol)
   Genes: unknown gene and A15I_RS07525 and unknown gene and A15I_RS22805
   Rhea 22411; KEGG R01658; MetaNetX MNXR97512

2. Geranyltranstransferase, EC 2.5.1.10
   Geranyl diphosphate + Isopentenyl diphosphate => Farnesyl diphosphate + Diphosphate  (cytosol)
   Genes: unknown genes and A15I_RS07525 and A15I_RS22805) or A15I_RS22805
   Rhea 19364; KEGG R02003; MetaNetX MNXR99634

3. Farnesyltranstransferase, EC 2.5.1.29
   Farnesyl diphosphate + Isopentenyl diphosphate => 2-trans,6-trans,10-trans-geranylgeranyl diphosphate(3-) + Diphosphate  (cytosol)
   Genes: A15I_RS07525
   MetaNetX MNXR55435

4. Farnesyltranstransferase (Trans, Trans, Cis-Geranylgeranyl Diphosphate-Generating), EC 2.5.1.-
   Farnesyl diphosphate + Isopentenyl diphosphate => Diphosphate + trans,trans,cis-Geranylgeranyl diphosphate  (cytosol)
   Genes: A15I_RS00170
   MetaNetX MNXR99666

Genes: A15I_RS07525, A15I_RS22805, A15I_RS00170